A KEGG organism pathway
Organism: Dickeya solani IPO 2222 (Prokaryotes > Bacteria > Enterobacteria > Dickeya) (part 6 of 9)
Projected from a reference pathway through KEGG orthologs, so not all of it need apply to this organism.

[Further reactions]
* 2-Phosphoglycolate <=> Glycolate. 2-Phosphoglycolate + H2O <=> Glycolate + Orthophosphate (R01334, EC 3.1.3.18). Catalysed by phosphoglycolate phosphatase: A4U42_07110, A4U42_09530, A4U42_14190.
* Hydroxypyruvate <=> D-Glycerate. D-Glycerate + NADP+ <=> Hydroxypyruvate + NADPH + H+ (R01392, EC 1.1.1.79, 1.1.1.81). Catalysed by glyoxylate/hydroxypyruvate/2-ketogluconate reductase: A4U42_09330; glyoxylate/hydroxypyruvate reductase: A4U42_16910.
* Uridine <=> alpha-D-Ribose 1-phosphate. Uridine + Orthophosphate <=> Uracil + alpha-D-Ribose 1-phosphate (R01876, EC 2.4.2.2, 2.4.2.3). Catalysed by uridine phosphorylase: A4U42_10015; purine/pyrimidine-nucleoside phosphorylase: A4U42_14295.
* D-Xylulose <=> D-Xylulose 5-phosphate. ATP + D-Xylulose <=> ADP + D-Xylulose 5-phosphate (R01639, EC 2.7.1.17). Catalysed by xylulokinase: A4U42_09460.
* Cob(II)yrinate a,c diamide <=> Adenosyl cobyrinate a,c diamide. 2 ATP + 2 Cob(II)yrinate a,c diamide + [Reduced NADPH---hemoprotein reductase] <=> 2 Triphosphate + 2 Adenosyl cobyrinate a,c diamide + [Oxidized NADPH---hemoprotein reductase] (R12184, EC 2.5.1.17). Catalysed by cob(I)alamin adenosyltransferase: A4U42_19435.
* 5-Carboxy-2-pentenoyl-CoA <=> (3S)-3-Hydroxyadipyl-CoA. 5-Carboxy-2-pentenoyl-CoA + H2O <=> (3S)-3-Hydroxyadipyl-CoA (R06942, EC 4.2.1.17). Catalysed by 3-hydroxyacyl-CoA dehydrogenase / enoyl-CoA hydratase / 3-hydroxybutyryl-CoA epimerase: fadJ; 3-hydroxyacyl-CoA dehydrogenase / enoyl-CoA hydratase / 3-hydroxybutyryl-CoA epimerase / enoyl-CoA isomerase: fadB.
* (3S)-3-Hydroxyadipyl-CoA <=> 3-Oxoadipyl-CoA. (3S)-3-Hydroxyadipyl-CoA + NAD+ <=> 3-Oxoadipyl-CoA + NADH + H+ (R06941, EC 1.1.1.35). Catalysed by 3-hydroxyacyl-CoA dehydrogenase / enoyl-CoA hydratase / 3-hydroxybutyryl-CoA epimerase: fadJ; 3-hydroxyacyl-CoA dehydrogenase / enoyl-CoA hydratase / 3-hydroxybutyryl-CoA epimerase / enoyl-CoA isomerase: fadB.
* 3-Oxoadipyl-CoA <=> Succinyl-CoA. Succinyl-CoA + Acetyl-CoA <=> CoA + 3-Oxoadipyl-CoA (R00829, EC 2.3.1.16). Catalysed by acetyl-CoA acyltransferase: A4U42_02145, fadA.
* Coproporphyrin III <=> Fe-coproporphyrin III. Fe-coproporphyrin III + 2 H+ <=> Coproporphyrin III + Fe2+ (R11329, EC 4.99.1.9). Catalysed by protoporphyrin/coproporphyrin ferrochelatase: A4U42_14705.
* L-Leucine <=> 4-Methyl-2-oxopentanoate. L-Leucine + 2-Oxoglutarate <=> 4-Methyl-2-oxopentanoate + L-Glutamate (R01090, EC 2.6.1.42). Catalysed by branched-chain amino acid aminotransferase: A4U42_07735, A4U42_20760.
* Oxaloacetate <=> L-Aspartate. L-Aspartate + 2-Oxoglutarate <=> Oxaloacetate + L-Glutamate (R00355, EC 2.6.1.1). Catalysed by aspartate aminotransferase: A4U42_02470, A4U42_17215; aspartate aminotransferase: A4U42_00780.
* Pyruvate <=> L-Alanine. L-Alanine + 2-Oxoglutarate <=> Pyruvate + L-Glutamate (R00258, EC 2.6.1.2). Catalysed by alanine-synthesizing transaminase: A4U42_01920.
* N-Acetyl-L-citrulline <=> L-Citrulline. N-Acetyl-L-citrulline + H2O <=> Acetate + L-Citrulline (R09107, EC 3.5.1.16). Catalysed by acetylornithine deacetylase: A4U42_04025, A4U42_10040.
* Anthraniloyl-CoA <=> 2-Methylquinolin-4-ol. Anthraniloyl-CoA + 2 Malonyl-CoA <=> 2-Methylquinolin-4-ol + 3 CO2 + 3 CoA (R12049, EC 2.3.1.-). Catalysed by acyl carrier protein: A4U42_00985, A4U42_01555, A4U42_08885, A4U42_08890.
* Indoleglycerol phosphate <=> Indole. Indoleglycerol phosphate <=> Indole + D-Glyceraldehyde 3-phosphate (R02340, EC 4.2.1.20). Catalysed by tryptophan synthase alpha chain: A4U42_19390; tryptophan synthase beta chain: A4U42_19395.
* Nitrogen <=> Ammonia. 16 ATP + Nitrogen + 8 Reduced ferredoxin + 8 H+ + 16 H2O <=> 16 Orthophosphate + 16 ADP + 8 Oxidized ferredoxin + 2 Ammonia + Hydrogen (R05185, EC 1.18.6.1). Catalysed by nitrogenase molybdenum-iron protein alpha chain: A4U42_06355; nitrogenase iron protein NifH: nifH (A4U42_06360); nitrogenase molybdenum-iron protein beta chain: A4U42_06350.
* Acetate <=> Acetyl-CoA. ATP + Acetate + CoA <=> AMP + Diphosphate + Acetyl-CoA (R00235, EC 6.2.1.1). Catalysed by acetyl-CoA synthetase: A4U42_12680.
* CO2 <=> Formate. CO2 + Hydrogen <=> Formate (R12754, EC 1.17.98.5). Catalysed by formate dehydrogenase (hydrogenase) / hydrogen-dependent carbon dioxide reductase: A4U42_16460.
* 5,10-Methylenetetrahydrofolate <=> 5-Methyltetrahydrofolate. 5-Methyltetrahydrofolate + NAD+ <=> 5,10-Methylenetetrahydrofolate + NADH + H+ (R07168, EC 1.5.1.54). Catalysed by methylenetetrahydrofolate reductase (NADH): metF (A4U42_07845).
* L-4-Hydroxyphenylglycine + L-Arginine + L-Serine <=> Nocardicin G. 5 ATP + 3 L-4-Hydroxyphenylglycine + L-Arginine + L-Serine + H2O <=> 5 AMP + 5 Diphosphate + Nocardicin G + L-4-Hydroxyphenylglycyl-L-arginine (R10880). Catalysed by MbtH protein: A4U42_02235.
* 2-[(2-Aminoethylcarbamoyl)methyl]-2-hydroxybutanedioate <=> 2-[(L-Alanin-3-ylcarbamoyl)methyl]-3-(2-aminoethylcarbamoyl)-2-hydroxypropanoate. ATP + 2-[(2-Aminoethylcarbamoyl)methyl]-2-hydroxybutanedioate + L-2,3-Diaminopropanoate <=> AMP + Diphosphate + 2-[(L-Alanin-3-ylcarbamoyl)methyl]-3-(2-aminoethylcarbamoyl)-2-hydroxypropanoate (R12311, EC 6.3.2.55). Catalysed by 2-[(L-alanin-3-ylcarbamoyl)methyl]-3-(2-aminoethylcarbamoyl)-2-hydroxypropanoate/diaminobutyryl-citryl-ethanolamine synthase: A4U42_16815.
* 2-[(L-Alanin-3-ylcarbamoyl)methyl]-3-(2-aminoethylcarbamoyl)-2-hydroxypropanoate <=> Staphyloferrin B. ATP + 2-[(L-Alanin-3-ylcarbamoyl)methyl]-3-(2-aminoethylcarbamoyl)-2-hydroxypropanoate + 2-Oxoglutarate <=> AMP + Diphosphate + Staphyloferrin B (R12312, EC 6.3.2.56). Catalysed by staphyloferrin B/achromobactin synthase: A4U42_16825.
* Cadaverine <=> 5-Aminopentanal. Cadaverine + 2-Oxoglutarate <=> 5-Aminopentanal + L-Glutamate (R12214, EC 2.6.1.82). Catalysed by putrescine aminotransferase: A4U42_12870, A4U42_16665.
* 5-Aminopentanal <=> 5-Aminopentanoate. 5-Aminopentanal + NAD+ + H2O <=> 5-Aminopentanoate + NADH + H+ (R12215, EC 1.2.1.19). Catalysed by aminobutyraldehyde dehydrogenase: A4U42_16660.
* Thiamin monophosphate <=> Thiamine. Thiamin monophosphate + H2O <=> Thiamine + Orthophosphate (R02135, EC 3.1.3.1, 3.1.3.100). Catalysed by alkaline phosphatase: A4U42_07945; ribosome biogenesis GTPase / thiamine phosphate phosphatase: A4U42_06495.
* L-Threonine <=> 2-Oxobutanoate. L-Threonine <=> 2-Oxobutanoate + Ammonia (R00996, EC 4.3.1.19). Catalysed by threonine dehydratase: A4U42_07725.
* 7,8-Dihydroneopterin 3'-triphosphate <=> 6-Pyruvoyltetrahydropterin. 7,8-Dihydroneopterin 3'-triphosphate <=> 6-Pyruvoyltetrahydropterin + Triphosphate (R04286, EC 4.2.3.12). Catalysed by 6-pyruvoyltetrahydropterin/6-carboxytetrahydropterin synthase: A4U42_04515.
* Ammonia <=> L-Glutamine. ATP + L-Glutamate + Ammonia <=> ADP + Orthophosphate + L-Glutamine (R00253, EC 6.3.1.2). Catalysed by glutamine synthetase: glnA (A4U42_08655).
* (2R)-3-Sulfolactate <=> 3-Sulfopyruvate. (2R)-3-Sulfolactate + NAD+ <=> 3-Sulfopyruvate + NADH + H+ (R07136, EC 1.1.1.37). Catalysed by malate dehydrogenase: A4U42_12185.
* L-Aspartate 4-semialdehyde <=> L-2,4-Diaminobutanoate. L-Glutamate + L-Aspartate 4-semialdehyde <=> 2-Oxoglutarate + L-2,4-Diaminobutanoate (R06977, EC 2.6.1.76). Catalysed by diaminobutyrate-2-oxoglutarate transaminase: A4U42_16790.
* 3-(4-Hydroxyphenyl)pyruvate <=> Homogentisate. 3-(4-Hydroxyphenyl)pyruvate + Oxygen <=> Homogentisate + CO2 (R02521, EC 1.13.11.27). Catalysed by 4-hydroxyphenylpyruvate dioxygenase: A4U42_09075.
* 3-Oxopropanoate <=> Acetyl-CoA. 3-Oxopropanoate + CoA + NAD+ <=> Acetyl-CoA + CO2 + NADH + H+ (R00705, EC 1.2.1.18, 1.2.1.27). Catalysed by malonate-semialdehyde dehydrogenase (acetylating) / methylmalonate-semialdehyde dehydrogenase: A4U42_12905.
* 3-Oxopropanoate <=> Acetyl-CoA. 3-Oxopropanoate + CoA + NADP+ <=> Acetyl-CoA + CO2 + NADPH + H+ (R00706, EC 1.2.1.18). Catalysed by malonate-semialdehyde dehydrogenase (acetylating) / methylmalonate-semialdehyde dehydrogenase: A4U42_12905.
* O-Phospho-L-homoserine <=> L-Threonine. O-Phospho-L-homoserine + H2O <=> L-Threonine + Orthophosphate (R01466, EC 4.2.3.1). Catalysed by threonine synthase: A4U42_05860.
* 3-Dehydrosphinganine <=> Sphinganine. Sphinganine + NADP+ <=> 3-Dehydrosphinganine + NADPH + H+ (R02978, EC 1.1.1.102). Catalysed by 3-dehydrosphinganine reductase: A4U42_10465, A4U42_13690, A4U42_16675, A4U42_16680.
* Reduced FMN <=> FMN. Reduced FMN + NAD+ <=> FMN + NADH + H+ (R05705, EC 1.5.1.41). Catalysed by NAD(P)H-flavin reductase: fre (A4U42_10115).
* Ascorbate <=> L-Ascorbate 6-phosphate. Protein N(pi)-phospho-L-histidine + Ascorbate <=> Protein histidine + L-Ascorbate 6-phosphate (R07671, EC 2.7.1.194). Catalysed by ascorbate PTS system EIIC component: A4U42_02620, A4U42_19840.
* L-Ribulose 5-phosphate <=> D-Xylulose 5-phosphate (R05850, EC 5.1.3.4). Catalysed by L-ribulose-5-phosphate 4-epimerase: araD (A4U42_00425).
* 1-Dephospho-KDO2-lipid A <=> 1-PEtN-KDO2-lipid A. Phosphatidylethanolamine + 1-Dephospho-KDO2-lipid A <=> Diacylglycerol + 1-PEtN-KDO2-lipid A (R12202, EC 2.7.8.43). Catalysed by lipid A ethanolaminephosphotransferase: A4U42_06900.
* L-Serine <=> Pyruvate. L-Serine <=> Pyruvate + Ammonia (R00220, EC 4.3.1.17, 4.3.1.19). Catalysed by L-serine dehydratase: A4U42_02730, A4U42_20245; threonine dehydratase: A4U42_07725.
* 8-Amino-7-(carboxyamino)nonanoate <=> Dethiobiotin. 8-Amino-7-(carboxyamino)nonanoate + ATP <=> Dethiobiotin + ADP + Orthophosphate (R12934, EC 6.3.3.3). Catalysed by dethiobiotin synthetase: bioD, A4U42_19600.
* Decaprenol phosphate + UDP-N-acetyl-D-glucosamine <=> GlcNAc-pyrophosphoryldecaprenol. UDP-N-acetyl-D-glucosamine + Decaprenol phosphate <=> UMP + GlcNAc-pyrophosphoryldecaprenol (R12075, EC 2.7.8.35). Catalysed by UDP-GlcNAc:undecaprenyl-phosphate/decaprenyl-phosphate GlcNAc-1-phosphate transferase: A4U42_07635.
* 1D-myo-Inositol 3-phosphate <=> myo-Inositol. 1D-myo-Inositol 3-phosphate + H2O <=> myo-Inositol + Orthophosphate (R01187, EC 3.1.3.25). Catalysed by myo-inositol-1(or 4)-monophosphatase: A4U42_03195, A4U42_19795.
* L-Arginine <=> Agmatine. L-Arginine <=> Agmatine + CO2 (R00566, EC 4.1.1.19). Catalysed by arginine decarboxylase: A4U42_05990.
* (S)-Malate <=> Pyruvate + CO2. (S)-Malate + NADP+ <=> Pyruvate + CO2 + NADPH + H+ (R00216, EC 1.1.1.40). Catalysed by malate dehydrogenase (oxaloacetate-decarboxylating)(NADP+): A4U42_13185.
* sn-Glycerol 3-phosphate <=> 1-Acyl-sn-glycerol 3-phosphate. sn-Glycerol 3-phosphate + Acyl-CoA <=> 1-Acyl-sn-glycerol 3-phosphate + CoA (R00851, EC 2.3.1.15). Catalysed by glycerol-3-phosphate O-acyltransferase: A4U42_11945.
* 1-Acyl-sn-glycerol 3-phosphate <=> Phosphatidate. Phosphatidate + CoA <=> 1-Acyl-sn-glycerol 3-phosphate + Acyl-CoA (R02241, EC 2.3.1.51). Catalysed by 1-acyl-sn-glycerol-3-phosphate acyltransferase: A4U42_10905.
* (S)-1-Pyrroline-5-carboxylate <=> L-Proline. L-Proline + NAD+ <=> (S)-1-Pyrroline-5-carboxylate + NADH + H+ (R01248, EC 1.5.1.2). Catalysed by pyrroline-5-carboxylate reductase: A4U42_04870.
* 1,6-Anhydro-N-acetyl-beta-muramate <=> N-Acetylmuramic acid 6-phosphate. ATP + 1,6-Anhydro-N-acetyl-beta-muramate + H2O <=> ADP + N-Acetylmuramic acid 6-phosphate (R12755, EC 2.7.1.170). Catalysed by anhydro-N-acetylmuramic acid kinase: anmK (A4U42_00500).
* Prephenate <=> L-Arogenate. Oxaloacetate + L-Arogenate <=> L-Aspartate + Prephenate (R01731, EC 2.6.1.57). Catalysed by aromatic-amino-acid transaminase: A4U42_05095.
* alpha-D-Glucose 6-phosphate <=> D-Glucose 1-phosphate. D-Glucose 1-phosphate <=> alpha-D-Glucose 6-phosphate (R00959, EC 5.4.2.2). Catalysed by phosphoglucomutase: A4U42_15245.
* L-Arogenate <=> L-Phenylalanine. L-Arogenate <=> L-Phenylalanine + H2O + CO2 (R00691, EC 4.2.1.51, 4.2.1.91). Catalysed by cyclohexadienyl dehydratase: A4U42_05075; chorismate mutase / prephenate dehydratase: pheA.
* N-Acetyl-D-glucosamine <=> N-Acetyl-D-glucosamine 6-phosphate. ATP + N-Acetyl-D-glucosamine <=> ADP + N-Acetyl-D-glucosamine 6-phosphate (R01201, EC 2.7.1.59). Catalysed by N-acetylglucosamine kinase: A4U42_00845.
* L-Ornithine <=> Putrescine. L-Ornithine <=> Putrescine + CO2 (R00670, EC 4.1.1.17). Catalysed by ornithine decarboxylase: A4U42_13730.
* Nitrate <=> Nitrite. Nitrate + Hydroquinone <=> Nitrite + Quinone + H2O (R09497, EC 1.7.5.1). Catalysed by nitrate reductase / nitrite oxidoreductase, alpha subunit: narZ; nitrate reductase / nitrite oxidoreductase, beta subunit: narH; nitrate reductase gamma subunit: narI.
* UDP-glucuronate <=> UDP-D-galacturonate (R01385, EC 5.1.3.6). Catalysed by UDP-glucuronate 4-epimerase: A4U42_15695.
* Hexadecanoic acid <=> Palmitoyl-CoA. ATP + Hexadecanoic acid + CoA <=> AMP + Palmitoyl-CoA + Diphosphate (R01280, EC 6.2.1.3). Catalysed by long-chain-fatty-acid---CoA ligase: A4U42_05570, A4U42_20205.
* Ubiquinone + NADH + H+ => Ubiquinol + NAD+. Ubiquinone + NADH + H+ + 4 H+ <=> Ubiquinol + NAD+ + 4 H+ (R11945, EC 7.1.1.2). Catalysed by NADH-quinone oxidoreductase subunit A: A4U42_01910; NADH-quinone oxidoreductase subunit B: A4U42_01905; NADH-quinone oxidoreductase subunit E: A4U42_01895; NADH-quinone oxidoreductase subunit F: A4U42_01890; NADH-quinone oxidoreductase subunit G: A4U42_01885; NADH-quinone oxidoreductase subunit H: A4U42_01880; NADH-quinone oxidoreductase subunit I: A4U42_01875; NADH-quinone oxidoreductase subunit J: A4U42_01870; NADH-quinone oxidoreductase subunit K: A4U42_01865; NADH-quinone oxidoreductase subunit L: A4U42_01860; NADH-quinone oxidoreductase subunit M: A4U42_01855; NADH-quinone oxidoreductase subunit N: A4U42_01850; NADH-quinone oxidoreductase subunit C/D: A4U42_01900.
* D-Ribose 5-phosphate <=> 5-Phospho-alpha-D-ribose 1-diphosphate. ATP + D-Ribose 5-phosphate <=> AMP + 5-Phospho-alpha-D-ribose 1-diphosphate (R01049, EC 2.7.6.1). Catalysed by ribose-phosphate pyrophosphokinase: A4U42_19930.
* 2-Oxoadipate <=> Glutaryl-CoA. 2-Oxoadipate + CoA + NAD+ <=> Glutaryl-CoA + CO2 + NADH + H+ (R01933, EC 1.2.1.-). Catalysed by dihydrolipoyl dehydrogenase: A4U42_05375; 2-oxoglutarate dehydrogenase E2 component (dihydrolipoamide succinyltransferase): A4U42_15355.
* Malonyl-[acyl-carrier protein] + Hexadecanoyl-[acp] <=> 3-Oxostearoyl-[acp]. Hexadecanoyl-[acp] + Malonyl-[acyl-carrier protein] <=> 3-Oxostearoyl-[acp] + Acyl-carrier protein + CO2 (R07762, EC 2.3.1.179, 2.3.1.41). Catalysed by 3-oxoacyl-[acyl-carrier-protein] synthase I: A4U42_02055, A4U42_08935; 3-oxoacyl-[acyl-carrier-protein] synthase II: A4U42_00980, A4U42_08950.
* 3-Oxostearoyl-[acp] <=> (3R)-3-Hydroxyoctadecanoyl-[acyl-carrier protein]. 3-Oxostearoyl-[acp] + NADPH + H+ <=> (3R)-3-Hydroxyoctadecanoyl-[acyl-carrier protein] + NADP+ (R07763, EC 1.1.1.100). Catalysed by 3-oxoacyl-[acyl-carrier protein] reductase: fabG, A4U42_05330, A4U42_15765, A4U42_16095.
* (3R)-3-Hydroxyoctadecanoyl-[acyl-carrier protein] <=> (2E)-Octadecenoyl-[acp]. (3R)-3-Hydroxyoctadecanoyl-[acyl-carrier protein] <=> (2E)-Octadecenoyl-[acp] + H2O (R07764, EC 2.3.1.-, 4.2.1.-). Catalysed by 3-hydroxyacyl-[acyl-carrier-protein] dehydratase: A4U42_14015.
* (2E)-Octadecenoyl-[acp] <=> Octadecanoyl-[acyl-carrier protein]. (2E)-Octadecenoyl-[acp] + NADH + H+ <=> Octadecanoyl-[acyl-carrier protein] + NAD+ (R07765, EC 1.3.1.9). Catalysed by enoyl-[acyl-carrier protein] reductase I: A4U42_00390.
* Octanoic acid <=> [Lipoyl-carrier protein E2]-N6-octanoyl-L-lysine. ATP + Octanoic acid + Lipoyl-carrier protein E2 <=> [Lipoyl-carrier protein E2]-N6-octanoyl-L-lysine + AMP + Diphosphate (R12429, EC 6.3.1.20). Catalysed by lipoate---protein ligase: lplA (A4U42_00810).
* Retinol <=> Retinal. Retinol + NAD+ <=> Retinal + NADH + H+ (R02124, EC 1.1.1.1). Catalysed by S-(hydroxymethyl)glutathione dehydrogenase / alcohol dehydrogenase: A4U42_18270.
* CoA <=> Acyl-carrier protein. CoA + Apo-[acyl-carrier protein] <=> Adenosine 3',5'-bisphosphate + Acyl-carrier protein (R01625, EC 2.7.8.7, 2.7.8.-). Catalysed by holo-[acyl-carrier protein] synthase: acpS (A4U42_03350); enterobactin synthetase component D / holo-[acyl-carrier protein] synthase: A4U42_06375, A4U42_11610, A4U42_16055; 4'-phosphopantetheinyl transferase: A4U42_09590.
* Acyl-carrier protein <=> Pantetheine 4'-phosphate. Acyl-carrier protein + H2O <=> Pantetheine 4'-phosphate + Apo-[acyl-carrier protein] (R01623, EC 3.1.4.14). Catalysed by acyl carrier protein phosphodiesterase: A4U42_14360.
* Pantetheine 4'-phosphate <=> Dephospho-CoA. Dephospho-CoA + H2O <=> Pantetheine 4'-phosphate + AMP (R03036, EC 3.6.1.9). Catalysed by nucleoside triphosphate diphosphatase: mazG (A4U42_04560).
* (S)-3-Hydroxybutanoyl-CoA <=> (R)-3-Hydroxybutanoyl-CoA (R03276, EC 5.1.2.3). Catalysed by 3-hydroxyacyl-CoA dehydrogenase / enoyl-CoA hydratase / 3-hydroxybutyryl-CoA epimerase: fadJ; 3-hydroxyacyl-CoA dehydrogenase / enoyl-CoA hydratase / 3-hydroxybutyryl-CoA epimerase / enoyl-CoA isomerase: fadB.
* 3-Oxopropanoate <=> beta-Alanine. beta-Alanine + 2-Oxoglutarate <=> 3-Oxopropanoate + L-Glutamate (R00908, EC 2.6.1.19). Catalysed by 4-aminobutyrate aminotransferase: A4U42_20815.
* Propanoyl-CoA <=> Propanoyl phosphate. Propanoyl-CoA + Orthophosphate <=> Propanoyl phosphate + CoA (R00921, EC 2.3.1.8). Catalysed by phosphate acetyltransferase: A4U42_01955.
* Propanoyl-CoA <=> 2-Methylacetoacetyl-CoA. Propanoyl-CoA + Acetyl-CoA <=> CoA + 2-Methylacetoacetyl-CoA (R00927, EC 2.3.1.16). Catalysed by acetyl-CoA acyltransferase: A4U42_02145, fadA.
* 2,5-Dichloro-4-oxohex-2-enedioate <=> 2,5-Dichloro-carboxymethylenebut-2-en-4-olide. 2,5-Dichloro-carboxymethylenebut-2-en-4-olide + H2O <=> 2,5-Dichloro-4-oxohex-2-enedioate (R06835, EC 3.1.1.45). Catalysed by carboxymethylenebutenolidase: A4U42_10010, A4U42_10740.
* Fumarate <=> L-Aspartate. L-Aspartate <=> Fumarate + Ammonia (R00490, EC 4.3.1.1). Catalysed by aspartate ammonia-lyase: aspA (A4U42_11915).
* L-Glutamate <=> L-Glutamine. L-Glutamine + H2O <=> L-Glutamate + Ammonia (R00256, EC 6.3.5.5). Catalysed by carbamoyl-phosphate synthase large subunit: carB; carbamoyl-phosphate synthase small subunit: A4U42_05765.
* 2-Oxoglutaramate <=> 2-Oxoglutarate. 2-Oxoglutaramate + H2O <=> 2-Oxoglutarate + Ammonia (R00269, EC 3.5.1.3). Catalysed by omega-amidase: A4U42_04200, A4U42_16105.
* L-Glutamate <=> D-Glutamate (R00260, EC 5.1.1.3). Catalysed by glutamate racemase: A4U42_07805.
* 2-Oxoglutarate <=> L-Glutamate. 2 L-Glutamate + NADP+ <=> L-Glutamine + 2-Oxoglutarate + NADPH + H+ (R00114, EC 1.4.1.13). Catalysed by glutamate synthase (NADPH) large chain: gltB; glutamate synthase (NADPH) small chain: A4U42_10775.
* L-Glutamate <=> (S)-1-Pyrroline-5-carboxylate. (S)-1-Pyrroline-5-carboxylate + NAD+ + 2 H2O <=> L-Glutamate + NADH + H+ (R00707, EC 1.2.1.88). Catalysed by RHH-type transcriptional regulator, proline utilization regulon repressor / proline dehydrogenase / delta 1-pyrroline-5-carboxylate dehydrogenase: putA.
* 2-Oxoglutarate <=> L-Glutamate. L-Glutamate + NAD+ + H2O <=> 2-Oxoglutarate + Ammonia + NADH + H+ (R00243, EC 1.4.1.3). Catalysed by glutamate dehydrogenase (NAD(P)+): A4U42_02460.
* 2-Hydroxy-3-oxopropanoate <=> 2-Dehydro-3-deoxy-D-glucarate. 2-Hydroxy-3-oxopropanoate + Pyruvate <=> 2-Dehydro-3-deoxy-D-glucarate (R03277, EC 4.1.2.20). Catalysed by 2-dehydro-3-deoxyglucarate aldolase: A4U42_04590.
* Glyoxylate <=> Glycolate. Glycolate + NADP+ <=> Glyoxylate + NADPH + H+ (R00465, EC 1.1.1.79). Catalysed by glyoxylate/hydroxypyruvate/2-ketogluconate reductase: A4U42_09330; glyoxylate/hydroxypyruvate reductase: A4U42_16910.
* (4R)-4-Hydroxy-2-oxoglutarate <=> L-erythro-4-Hydroxyglutamate. L-erythro-4-Hydroxyglutamate + 2-Oxoglutarate <=> (4R)-4-Hydroxy-2-oxoglutarate + L-Glutamate (R05052, EC 2.6.1.1). Catalysed by aspartate aminotransferase: A4U42_02470, A4U42_17215; aspartate aminotransferase: A4U42_00780.
* L-erythro-4-Hydroxyglutamate <=> L-1-Pyrroline-3-hydroxy-5-carboxylate. L-1-Pyrroline-3-hydroxy-5-carboxylate + NAD+ + 2 H2O <=> L-erythro-4-Hydroxyglutamate + NADH + H+ (R04444, EC 1.2.1.88). Catalysed by RHH-type transcriptional regulator, proline utilization regulon repressor / proline dehydrogenase / delta 1-pyrroline-5-carboxylate dehydrogenase: putA.
* L-erythro-4-Hydroxyglutamate <=> L-1-Pyrroline-3-hydroxy-5-carboxylate. L-1-Pyrroline-3-hydroxy-5-carboxylate + NADP+ + 2 H2O <=> L-erythro-4-Hydroxyglutamate + NADPH + H+ (R04445, EC 1.2.1.88). Catalysed by RHH-type transcriptional regulator, proline utilization regulon repressor / proline dehydrogenase / delta 1-pyrroline-5-carboxylate dehydrogenase: putA.
* L-erythro-4-Hydroxyglutamate <=> L-4-Hydroxyglutamate semialdehyde. L-erythro-4-Hydroxyglutamate + NADH + H+ <=> L-4-Hydroxyglutamate semialdehyde + NAD+ + H2O (R05051, EC 1.2.1.88). Catalysed by RHH-type transcriptional regulator, proline utilization regulon repressor / proline dehydrogenase / delta 1-pyrroline-5-carboxylate dehydrogenase: putA.
* (4R)-4-Hydroxy-2-oxoglutarate <=> L-erythro-4-Hydroxyglutamate. D-Aspartate + (4R)-4-Hydroxy-2-oxoglutarate <=> Oxaloacetate + L-erythro-4-Hydroxyglutamate (R05053, EC 2.6.1.21). Catalysed by D-alanine transaminase: A4U42_02365, A4U42_16015.
* Pyridoxine <=> Pyridoxine phosphate. ATP + Pyridoxine <=> ADP + Pyridoxine phosphate (R01909, EC 2.7.1.35). Catalysed by pyridoxine kinase: A4U42_00480.
* Hydroxypyruvate <=> 2-Hydroxy-3-oxopropanoate (R01394, EC 5.3.1.22). Catalysed by hydroxypyruvate isomerase: A4U42_02920.
* Glycine <=> L-2-Amino-3-oxobutanoic acid. Acetyl-CoA + Glycine <=> CoA + L-2-Amino-3-oxobutanoic acid (R00371, EC 2.3.1.29). Catalysed by glycine C-acetyltransferase: A4U42_01560, A4U42_09950.
* L-Threonine <=> L-2-Amino-3-oxobutanoic acid. L-Threonine + NAD+ <=> L-2-Amino-3-oxobutanoic acid + NADH + H+ (R01465, EC 1.1.1.103). Catalysed by threonine 3-dehydrogenase: tdh (A4U42_09955).
* Ammonia <=> Hydroxylamine. Ammonia + NAD+ + H2O <=> Hydroxylamine + NADH + H+ (R00143, EC 1.7.99.1). Catalysed by hydroxylamine reductase: A4U42_18480.
* Carbamoyl phosphate + Oxamate <=> Oxalureate. Carbamoyl phosphate + Oxamate <=> Orthophosphate + Oxalureate (R02937, EC 2.1.3.5). Catalysed by oxamate carbamoyltransferase: A4U42_04250.
* alpha-Aminopropiononitrile <=> Alanine. alpha-Aminopropiononitrile + 2 H2O <=> Alanine + Ammonia (R03542, EC 3.5.5.1). Catalysed by nitrilase: A4U42_18890.
* gamma-Amino-gamma-cyanobutanoate <=> Glutamate. gamma-Amino-gamma-cyanobutanoate + 2 H2O <=> Glutamate + Ammonia (R01887, EC 3.5.5.1). Catalysed by nitrilase: A4U42_18890.
* L-Aspartate <=> D-Aspartate (R00491, EC 5.1.1.13). Catalysed by aspartate racemase: A4U42_16440, A4U42_16650.
* Acetate <=> Acetyl adenylate. ATP + Acetate <=> Diphosphate + Acetyl adenylate (R00316, EC 6.2.1.1). Catalysed by acetyl-CoA synthetase: A4U42_12680.
* Acetyl adenylate <=> Acetyl-CoA. Acetyl adenylate + CoA <=> AMP + Acetyl-CoA (R00236, EC 6.2.1.1). Catalysed by acetyl-CoA synthetase: A4U42_12680.
* Acetaldehyde <=> Acetate. Acetaldehyde + NADP+ + H2O <=> Acetate + NADPH + H+ (R00711, EC 1.2.1.-). Catalysed by aldehyde dehydrogenase: A4U42_09455.
* Methylphosphonate <=> alpha-D-Ribose 1-methylphosphonate 5-triphosphate. ATP + Methylphosphonate <=> alpha-D-Ribose 1-methylphosphonate 5-triphosphate + Adenine (R10185, EC 2.7.8.37). Catalysed by alpha-D-ribose 1-methylphosphonate 5-triphosphate synthase subunit PhnL: A4U42_16740; alpha-D-ribose 1-methylphosphonate 5-triphosphate synthase subunit PhnI: A4U42_16725; alpha-D-ribose 1-methylphosphonate 5-triphosphate synthase subunit PhnH: phnH (A4U42_16720); alpha-D-ribose 1-methylphosphonate 5-triphosphate synthase subunit PhnG: A4U42_16715.
* alpha-D-Ribose 1-methylphosphonate 5-triphosphate <=> alpha-D-Ribose 1-methylphosphonate 5-phosphate. alpha-D-Ribose 1-methylphosphonate 5-triphosphate + H2O <=> alpha-D-Ribose 1-methylphosphonate 5-phosphate + Diphosphate (R10186, EC 3.6.1.63). Catalysed by alpha-D-ribose 1-methylphosphonate 5-triphosphate diphosphatase: A4U42_16745.
* alpha-D-Ribose 1-methylphosphonate 5-phosphate <=> alpha-D-Ribose 1,2-cyclic phosphate 5-phosphate. alpha-D-Ribose 1-methylphosphonate 5-phosphate + S-Adenosyl-L-methionine + Reduced acceptor <=> alpha-D-Ribose 1,2-cyclic phosphate 5-phosphate + Methane + L-Methionine + 5'-Deoxyadenosine + Acceptor (R10204, EC 4.7.1.1). Catalysed by alpha-D-ribose 1-methylphosphonate 5-phosphate C-P lyase: A4U42_16730.
* alpha-D-Ribose 1,2-cyclic phosphate 5-phosphate <=> D-Ribose 1,5-bisphosphate. alpha-D-Ribose 1,2-cyclic phosphate 5-phosphate + H2O <=> D-Ribose 1,5-bisphosphate (R10205, EC 3.1.4.55). Catalysed by phosphoribosyl 1,2-cyclic phosphate phosphodiesterase: phnP (A4U42_16755).
* D-Ribose 1,5-bisphosphate <=> 5-Phospho-alpha-D-ribose 1-diphosphate. D-Ribose 1,5-bisphosphate + ATP <=> 5-Phospho-alpha-D-ribose 1-diphosphate + ADP (R06836, EC 2.7.4.23). Catalysed by ribose 1,5-bisphosphokinase: A4U42_16750.
* Acetyl phosphate <=> Acetate. Acetyl phosphate + H2O <=> Acetate + Orthophosphate (R00317, EC 3.6.1.7). Catalysed by acylphosphatase: A4U42_02805.
* Pyruvate <=> Acetyl-CoA. Acetyl-CoA + Formate <=> CoA + Pyruvate (R00212, EC 2.3.1.54). Catalysed by formate C-acetyltransferase: A4U42_18595.
* Pyruvate <=> (R)-Lactate. (R)-Lactate + NAD+ <=> Pyruvate + NADH + H+ (R00704, EC 1.1.1.28). Catalysed by D-lactate dehydrogenase: A4U42_00220.
* Pyruvate <=> L-Cysteine. L-Cysteine + H2O <=> Hydrogen sulfide + Pyruvate + Ammonia (R00782, EC 4.4.1.1, 4.4.1.13). Catalysed by cystathionine gamma-lyase: A4U42_20740; cysteine-S-conjugate beta-lyase: A4U42_10935; cysteine-S-conjugate beta-lyase: A4U42_02960.
* L-Cystine <=> Thiocysteine. L-Cystine + H2O <=> Pyruvate + Ammonia + Thiocysteine (R02408, EC 4.4.1.1, 4.4.1.13). Catalysed by cystathionine gamma-lyase: A4U42_20740; cysteine-S-conjugate beta-lyase: A4U42_10935; cysteine-S-conjugate beta-lyase: A4U42_02960.
* L-Cysteate <=> 3-Sulfopyruvate. L-Cysteate + 2-Oxoglutarate <=> 3-Sulfopyruvate + L-Glutamate (R02433, EC 2.6.1.1). Catalysed by aspartate aminotransferase: A4U42_02470, A4U42_17215; aspartate aminotransferase: A4U42_00780.
* L-Cysteate <=> Pyruvate. L-Cysteate + H2O <=> Pyruvate + HSO3- + Ammonia (R07634, EC 4.4.1.25). Catalysed by L-cysteate sulfo-lyase: A4U42_16645.
* Pyruvate <=> D-Alanine. D-Alanine + 2-Oxoglutarate <=> Pyruvate + D-Glutamate (R01148, EC 2.6.1.21). Catalysed by D-alanine transaminase: A4U42_02365, A4U42_16015.
* D-Alanine <=> D-Alanyl-D-alanine. ATP + 2 D-Alanine <=> ADP + Orthophosphate + D-Alanyl-D-alanine (R01150, EC 6.3.2.4). Catalysed by D-alanine-D-alanine ligase: A4U42_12860.
* D-Alanine <=> O-D-Alanyl-poly(ribitol phosphate). ATP + D-Alanine + Poly(ribitol phosphate) <=> AMP + Diphosphate + O-D-Alanyl-poly(ribitol phosphate) (R02718, EC 6.1.1.13). Catalysed by D-alanine--poly(phosphoribitol) ligase subunit 1: A4U42_04070, A4U42_09635, A4U42_09640; D-alanine--poly(phosphoribitol) ligase subunit 2: A4U42_04065.
* Pyruvate <=> D-Alanine. D-Amino acid + Pyruvate <=> 2-Oxo acid + D-Alanine (R01344, EC 2.6.1.21). Catalysed by D-alanine transaminase: A4U42_02365, A4U42_16015.
* Pyruvate <=> Mercaptopyruvate. Mercaptopyruvate + Thioredoxin <=> Hydrogen sulfide + Pyruvate + Thioredoxin disulfide (R03105, EC 2.8.1.2). Catalysed by thiosulfate/3-mercaptopyruvate sulfurtransferase: A4U42_03135.
* 3-Sulfinylpyruvate <=> 3-Sulfino-L-alanine. 3-Sulfino-L-alanine + 2-Oxoglutarate <=> 3-Sulfinylpyruvate + L-Glutamate (R02619, EC 2.6.1.1). Catalysed by aspartate aminotransferase: A4U42_02470, A4U42_17215; aspartate aminotransferase: A4U42_00780.
* L-Cysteine + [Enzyme]-cysteine <=> [Enzyme]-S-sulfanylcysteine. [Enzyme]-cysteine + L-Cysteine <=> [Enzyme]-S-sulfanylcysteine + L-Alanine (R07460, EC 2.8.1.7). Catalysed by cysteine desulfurase: A4U42_03180, A4U42_06300.
* Mercaptopyruvate <=> L-Cysteine. L-Cysteine + 2-Oxoglutarate <=> Mercaptopyruvate + Glutamate (R00896, EC 2.6.1.1). Catalysed by aspartate aminotransferase: A4U42_02470, A4U42_17215; aspartate aminotransferase: A4U42_00780.
* Methylglyoxal <=> Hydroxyacetone. Methylglyoxal + NADPH + H+ <=> Hydroxyacetone + NADP+ (R02528, EC 1.1.1.-). Catalysed by NADP-dependent alcohol dehydrogenase: A4U42_10920.
* Phosphoenolpyruvate <=> Pyruvate. Nucleoside triphosphate + Pyruvate <=> NDP + Phosphoenolpyruvate (R02320, EC 2.7.1.40). Catalysed by pyruvate kinase: A4U42_00590, A4U42_19065.
* Oxaloacetate <=> L-Aspartate. L-Aspartate + H2O + Oxygen <=> Oxaloacetate + Ammonia + Hydrogen peroxide (R00357, EC 1.4.3.16). Catalysed by L-aspartate oxidase: A4U42_03405.

The pathway described above: Metabolic pathways - Dickeya solani IPO 2222
KEGG pathway dso01100
